One subsystem of UACC_257_Zielinski_2017_core (PhysiCelldFBA/dfba_sbml_models), a genome-scale metabolic model of Homo sapiens: 5 reactions.
The model file names no subsystems; reactions are grouped by the subsystem or pathway that their identifiers have in BiGG, VMH, KEGG or MetaCyc, so a group may be only a fragment of its pathway.

reaction | equation | compartment | EC | gene rule | PMID
R group coenzyme a ligase | R total Coenzyme A + H2O <-> R total + Coenzyme A + H+ | cytosol | - | - | -
R group coenzyme a ligase | R total 2 coenzyme A + H2O <-> R total 2 position + Coenzyme A + H+ | cytosol | - | - | -
R group to palmitate conversion | R total Coenzyme A <-> Palmitoyl-CoA (n-C16:0CoA) | cytosol | - | - | -
R group artificial flux | Palmitoyl-CoA (n-C16:0CoA) -> R group 1 Coenzyme A homo sapiens | cytosol | - | - | -
R group to palmitate conversion | R total 2 coenzyme A <-> Palmitoyl-CoA (n-C16:0CoA) | cytosol | - | - | -

Subsystem: R Group Synthesis